One subsystem of 658655.0 (lanl/friendlyNets), a genome-scale metabolic model of Lachnospiraceae bacterium 1_4_56FAA: 14 reactions and 11 genes.
The model file names no subsystems; reactions are grouped by the subsystem or pathway that their identifiers have in BiGG, VMH, KEGG or MetaCyc, so a group may be only a fragment of its pathway.

reaction | equation | compartment | EC | gene rule | PMID
N-Ribosylnicotinamide:orthophosphate ribosyltransferase | N-Ribosylnicotinamide + Phosphate <=> Nicotinamide + H+ + Ribose 1-phosphate | cytosol | 2.4.2.1 | EGN36196.1 | -
Nicotinate D-ribonucleoside:orthophosphate ribosyltransferase | Nicotinate D-ribonucleoside + Phosphate <=> H+ + Niacin + Ribose 1-phosphate | cytosol | 2.4.2.1 | EGN36196.1 | -
nicotinic acid mononucleotide pyrophosphorylase | Niacin + H2O + ATP + PRPP => ADP + Phosphate + PPi + H+ + Nicotinate ribonucleotide | cytosol | 2.4.2.11, 6.3.4.21 | EGN31267.1 | -
Nicotinamide-D-ribonucleotide amidohydrolase | Nicotinamide ribonucleotide + H2O <=> Nicotinate ribonucleotide + NH3 | cytosol | 3.5.1.42 | EGN36176.1 | -
ATP:nicotinamide-nucleotide adenylyltransferase | ATP + Nicotinate ribonucleotide <=> Deamido-NAD + PPi | cytosol | 2.7.7.1, 2.7.7.18 | EGN32022.1 | -
deamido-NAD+:ammonia ligase (AMP-forming) | ATP + NH3 + Deamido-NAD => NAD + PPi + AMP + 2 H+ | cytosol | 6.3.1.5, 6.3.5.1 | EGN35498.1 | -
Nicotinate D-ribonucleotide:diphosphate phosphoribosyltransferase | PPi + Nicotinate ribonucleotide <=> PRPP + Niacin | cytosol | 2.4.2.11 | EGN31267.1 | -
Nicotinate-nucleotide:pyrophosphate phosphoribosyltransferase (carboxylating) | H+ + PRPP + Quinolinate => CO2 + PPi + Nicotinate ribonucleotide | cytosol | 2.4.2.19 | EGN30390.1 | -
NAD+ phosphohydrolase | H2O + NAD => AMP + 2 H+ + Nicotinamide ribonucleotide | cytosol | 3.6.1.22, 3.6.1.9 | EGN35632.1 | -
ATP:nicotinamide-nucleotide adenylyltransferase | ATP + Nicotinamide ribonucleotide => NAD + PPi | cytosol | 2.7.7.1, 2.7.7.18 | EGN36719.1 or EGN32022.1 | -
ATP:NAD+ 2'-phosphotransferase | ATP + NAD => NADP + ADP + H+ | cytosol | 2.7.1.23 | EGN38525.1 | -
L-aspartate:oxygen oxidoreductase | O2 + L-Aspartate => H2O2 + H+ + Iminoaspartate | cytosol | 1.4.3.16 | EGN30391.1 | -
glycerone phosphate:iminosuccinate alkyltransferase (cyclizing) | Glycerone-phosphate + Iminoaspartate => Quinolinate + 2 H2O + Phosphate | cytosol | 2.5.1.72 | EGN30392.1 | -
L-aspartate:NADP+ oxidoreductase (deaminating) | NADP + L-Aspartate => NADPH + 2 H+ + Iminoaspartate | cytosol | 1.4.1.21 | - | -

Subsystem: Nicotinate and nicotinamide metabolism